Central Metabolism in an organism or community that the file does not name
Subsystem of SRR9222445.asm1 (Gibbons-Lab/2021_microbiome_course_data), a genome-scale metabolic model of an organism or community that the file does not name. It holds 6 reactions and 6 genes.
The model file names no subsystems; reactions are grouped by the subsystem or pathway that their identifiers have in BiGG, VMH, KEGG or MetaCyc, so a group may be only a fragment of its pathway.

1. 1,3-propanediol dehydrogenase, EC 1.1.1.202
   3-Hydroxypropanal + H+ + NADH <-> 1,3-Propanediol + NAD+  (cytosol)
   Genes: k141_622_64
   Rhea 23188, 23189; KEGG R03119; MetaNetX MNXR94691

2. Fumarate reductase / succinate dehydrogenase (irreversible) (periplasmic, membrane potential dissipating)
   2 H+ [periplasm] + Menaquinone 8 [cytosol] + Succinate [cytosol] -> Fumarate [cytosol] + 2 H+ [cytosol] + Menaquinol 8 [cytosol]
   Genes: k141_1166_87
   MetaNetX MNXR99638

3. Glycerol-3-phosphate dehydrogenase (FAD), EC 1.1.5.3, 1.1.99.5
   FAD + Glycerol 3-phosphate <-> Dihydroxyacetone phosphate + FADH2  (cytosol)
   Genes: k141_830_123
   Rhea 31283, 31284; KEGG R00848; MetaNetX MNXR99875

4. Inositol 2-dehydrogenase, EC 1.1.1.18
   Myo-Inositol + NAD+ -> 2-Inosose + H+ + NADH  (cytosol)
   Rhea 16949, 16950; KEGG R01183; MetaNetX MNXR100842

5. Pyruvate,phosphate dikinase., EC 2.7.9.1
   ATP + Phosphate + Pyruvate -> AMP + H+ + Phosphoenolpyruvate + Diphosphate  (cytosol)
   Genes: k141_224_102 or k141_359_256 or k141_776_246
   Rhea 10756, 10757; KEGG R00206; MetaNetX MNXR103107

6. Vinylacetyl-CoA Delta-isomerase, EC 5.3.3.3
   Vinylacetyl-CoA <-> Crotonoyl-CoA  (cytosol)
   Rhea 10572, 10573; KEGG R03031; MetaNetX MNXR105181